Oxidative Phosphorylation in Cryptobacterium curtum DSM 15641
Subsystem of EMBL GEMs Cryptobacterium curtum DSM 15641, a genome-scale metabolic model of Cryptobacterium curtum DSM 15641. It holds 8 reactions and 4 genes.
The model file names no subsystems; reactions are grouped by the subsystem or pathway that their identifiers have in BiGG, VMH, KEGG or MetaCyc, so a group may be only a fragment of its pathway.

1. Formate dehydrogenase (quinone-8: 2 protons), EC 1.2.2.1
   Formate [cytosol] + 3 H+ [cytosol] + Ubiquinone-8 [cytosol] -> CO2 [cytosol] + Ubiquinol-8 [cytosol] + 2 H+ [extracellular space]
   Genes: WP_012802514.1

2. Hydrogenase (ubiquinone-8: 2 protons)
   2 H+ [cytosol] + H2 [cytosol] + Ubiquinone-8 [cytosol] -> Ubiquinol-8 [cytosol] + 2 H+ [extracellular space]
   Genes: WP_012803243.1 and WP_012803244.1

3. Hydrogenase (ubiquinone-8: 2 protons) (periplasm)
   2 H+ [cytosol] + H2 [cytosol] + Ubiquinone-8 [cytosol] -> Ubiquinol-8 [cytosol] + 2 H+ [periplasm]
   Genes: WP_012803243.1 and WP_012803244.1

4. Hydrogenase (menaquinone8: 2 protons) (periplasm)
   2 H+ [cytosol] + H2 [cytosol] + Menaquinone 8 [cytosol] -> Menaquinol 8 [cytosol] + 2 H+ [periplasm]
   Genes: WP_012803243.1 and WP_012803244.1

5. Thioredoxin reductase (NADPH), EC 1.8.1.9
   H+ + NADPH + Oxidized thioredoxin -> NADP+ + Reduced thioredoxin  (cytosol)
   Genes: WP_012803279.1

6. Hydrogenase (Demethylmenaquinone-8: 2 protons), EC 1.18.99.1
   2-Demethylmenaquinone 8 [cytosol] + 2 H+ [cytosol] + H2 [cytosol] -> 2-Demethylmenaquinol 8 [cytosol] + 2 H+ [extracellular space]
   Genes: WP_012803243.1 and WP_012803244.1

7. Trimethylamine N-oxide reductase (demethylmenaquinol 8)
   2-Demethylmenaquinol 8 [cytosol] + H+ [extracellular space] + Trimethylamine N-oxide [extracellular space] -> 2-Demethylmenaquinone 8 [cytosol] + H2O [extracellular space] + Trimethylamine [extracellular space]

8. Hydrogenase (Demethylmenaquinone-8: 2 protons) (periplasm), EC 1.18.99.1
   2-Demethylmenaquinone 8 [cytosol] + 2 H+ [cytosol] + H2 [cytosol] -> 2-Demethylmenaquinol 8 [cytosol] + 2 H+ [periplasm]
   Genes: WP_012803243.1 and WP_012803244.1

Genes: WP_012802514.1, WP_012803243.1, WP_012803244.1, WP_012803279.1